Lipids in Dehalobacterium formicoaceticum DMC
Subsystem of EMBL GEMs Dehalobacterium formicoaceticum DMC, a genome-scale metabolic model of Dehalobacterium formicoaceticum DMC. It holds 4 reactions and 3 genes.
The model file names no subsystems; reactions are grouped by the subsystem or pathway that their identifiers have in BiGG, VMH, KEGG or MetaCyc, so a group may be only a fragment of its pathway.

1. Acetyl CoA C acyltransferase  dodecanoyl CoA (ACACT6r_1)
   Acetyl-CoA + Dodecanoyl CoA n C120CoA <=> 3-Oxotetradecanoyl-CoA + CoA  (cytosol)

2. Acyl CoA dehydrogenase  dodecanoyl CoA (ACOAD5_1)
   NAD+ + Dodecanoyl CoA n C120CoA <=> H+ + NADH + Trans Dodec 2 enoyl CoA  (cytosol)
   Genes: WP_089610456.1

3. 3 hydroxyacyl CoA dehydrogenase (HACOADr)
   NAD+ + 3-Hydroxy-2-methylpropanoate => H+ + NADH + S Methylmalonate semialdehyde  (cytosol)

4. B-ketoacyl synthetase (n-C14:0) (KAS2), EC 2.3.1.41
   Acetyl-CoA + 17 H+ + 6 Malonyl-CoA + 12 NADPH => 6 CO2 + 7 CoA + 5 H2O + 12 NADP+ + Tetradecanoate (n-C14:0)  (cytosol)
   Genes: WP_089609687.1 and WP_089609693.1

Genes: WP_089610456.1, WP_089609687.1, WP_089609693.1